# Metabolic pathways - Rhizobium indigoferae (part 7 of 8)
KEGG pathway rif01100
Organism: Rhizobium indigoferae (Prokaryotes > Bacteria > Alphaproteobacteria > Rhizobium)
Genes are placed on KEGG's reference pathway by orthology. The organism may not use every step.
Only part of this genome's gene assignments is listed here.

Further reactions
- 2-Polyprenyl-6-methoxy-1,4-benzoquinone <=> 2-Polyprenyl-3-methyl-6-methoxy-1,4-benzoquinone. 2-Polyprenyl-6-methoxy-1,4-benzoquinone + S-Adenosyl-L-methionine <=> 2-Polyprenyl-3-methyl-6-methoxy-1,4-benzoquinone + S-Adenosyl-L-homocysteine (R08774). Catalysed by demethylmenaquinone methyltransferase / 2-methoxy-6-polyprenyl-1,4-benzoquinol methylase: ubiE.
- 2-Polyprenyl-3-methyl-6-methoxy-1,4-benzoquinone <=> 2-Polyprenyl-3-methyl-5-hydroxy-6-methoxy-1,4-benzoquinone. 2-Polyprenyl-3-methyl-6-methoxy-1,4-benzoquinone + Reduced acceptor + Oxygen <=> 2-Polyprenyl-3-methyl-5-hydroxy-6-methoxy-1,4-benzoquinone + Acceptor + H2O (R08775, EC 1.14.13.-). Catalysed by 3-demethoxyubiquinol 3-hydroxylase: U5G49_002544.
- Links Ubiquinol and Ubiquinone. 2 Ubiquinol + Oxygen + 4 H+ <=> 2 Ubiquinone + 2 H2O + 4 H+ (R11325, EC 7.1.1.7). Catalysed by cytochrome bd ubiquinol oxidase subunit I: U5G49_006894; cytochrome bd ubiquinol oxidase subunit II: cydB (U5G49_006893).
- Links Ubiquinol and Ubiquinone. 2 Ubiquinol + Oxygen + 8 H+ <=> 2 Ubiquinone + 2 H2O + 8 H+ (R11335, EC 7.1.1.3). Catalysed by cytochrome o ubiquinol oxidase subunit I: cyoB (U5G49_005256).
- meso-2,6-Diaminoheptanedioate <=> UDP-N-acetylmuramoyl-L-alanyl-gamma-D-glutamyl-meso-2,6-diaminopimelate. ATP + UDP-N-acetylmuramoyl-L-alanyl-D-glutamate + meso-2,6-Diaminoheptanedioate <=> ADP + Orthophosphate + UDP-N-acetylmuramoyl-L-alanyl-gamma-D-glutamyl-meso-2,6-diaminopimelate (R02788, EC 6.3.2.13). Catalysed by UDP-N-acetylmuramoyl-L-alanyl-D-glutamate--2,6-diaminopimelate ligase: U5G49_002958.
- UDP-N-acetylmuramoyl-L-alanyl-gamma-D-glutamyl-meso-2,6-diaminopimelate <=> UDP-N-acetylmuramoyl-L-alanyl-D-glutamyl-6-carboxy-L-lysyl-D-alanyl-D-alanine. ATP + UDP-N-acetylmuramoyl-L-alanyl-gamma-D-glutamyl-meso-2,6-diaminopimelate + D-Alanyl-D-alanine <=> ADP + Orthophosphate + UDP-N-acetylmuramoyl-L-alanyl-D-glutamyl-6-carboxy-L-lysyl-D-alanyl-D-alanine (R04617, EC 6.3.2.10). Catalysed by UDP-N-acetylmuramoyl-tripeptide--D-alanyl-D-alanine ligase: U5G49_002957.
- UDP-N-acetylmuramoyl-L-alanyl-D-glutamyl-6-carboxy-L-lysyl-D-alanyl-D-alanine <=> Undecaprenyl-diphospho-N-acetylmuramoyl-L-alanyl-D-glutamyl-meso-2,6-diaminopimeloyl-D-alanyl-D-alanine. UDP-N-acetylmuramoyl-L-alanyl-D-glutamyl-6-carboxy-L-lysyl-D-alanyl-D-alanine + di-trans,poly-cis-Undecaprenyl phosphate <=> UMP + Undecaprenyl-diphospho-N-acetylmuramoyl-L-alanyl-D-glutamyl-meso-2,6-diaminopimeloyl-D-alanyl-D-alanine (R05630, EC 2.7.8.13). Catalysed by phospho-N-acetylmuramoyl-pentapeptide-transferase: mraY (U5G49_002956).
- Undecaprenyl-diphospho-N-acetylmuramoyl-L-alanyl-D-glutamyl-meso-2,6-diaminopimeloyl-D-alanyl-D-alanine <=> Undecaprenyl-diphospho-N-acetylmuramoyl-(N-acetylglucosamine)-L-alanyl-D-glutamyl-meso-2,6-diaminopimeloyl-D-alanyl-D-alanine. Undecaprenyl-diphospho-N-acetylmuramoyl-L-alanyl-D-glutamyl-meso-2,6-diaminopimeloyl-D-alanyl-D-alanine + UDP-N-acetyl-alpha-D-glucosamine <=> Undecaprenyl-diphospho-N-acetylmuramoyl-(N-acetylglucosamine)-L-alanyl-D-glutamyl-meso-2,6-diaminopimeloyl-D-alanyl-D-alanine + UDP (R05032, EC 2.4.1.227). Catalysed by UDP-N-acetylglucosamine--N-acetylmuramyl-(pentapeptide) pyrophosphoryl-undecaprenol N-acetylglucosamine transferase: murG (U5G49_002953).
- UDP-glucose <=> D-Glucose 1-phosphate. UDP-glucose + H2O <=> UMP + D-Glucose 1-phosphate (R00287, EC 3.6.1.9). Catalysed by nucleoside triphosphate diphosphatase: mazG.
- Sucrose <=> D-Glucose + D-Fructose. Sucrose + H2O <=> D-Fructose + D-Glucose (R00801, EC 3.2.1.20). Catalysed by alpha-glucosidase: U5G49_000384, U5G49_003206.
- alpha,alpha'-Trehalose 6-phosphate <=> alpha,alpha-Trehalose. alpha,alpha'-Trehalose 6-phosphate + H2O <=> alpha,alpha-Trehalose + Orthophosphate (R02778, EC 3.1.3.12). Catalysed by trehalose 6-phosphate phosphatase: otsB (U5G49_006986).
- UDP-glucose <=> Cellulose. UDP-glucose + Cellulose <=> UDP + Cellulose (R02889, EC 2.4.1.12). Catalysed by cellulose synthase (UDP-forming): bcsA (U5G49_001329).
- Cellobiose <=> D-Glucose. Cellobiose + H2O <=> 2 D-Glucose (R00306, EC 3.2.1.21). Catalysed by beta-glucosidase: U5G49_006159; beta-glucosidase: U5G49_003788.
- Cellulose <=> Cellodextrin. Cellulose + H2O <=> Cellulose + Cellodextrin (R11307, EC 3.2.1.4). Catalysed by endoglucanase: U5G49_004465, U5G49_004626.
- Cellodextrin <=> Cellobiose. Cellodextrin + (n-2) H2O <=> (n-2) D-Glucose + Cellobiose (R02887, EC 3.2.1.21). Catalysed by beta-glucosidase: U5G49_006159; beta-glucosidase: U5G49_003788.
- Cellodextrin <=> Cellobiose (R11308, EC 3.2.1.4). Catalysed by endoglucanase: U5G49_004465, U5G49_004626.
- beta-D-Glucoside <=> D-Glucose. beta-D-Glucoside + H2O <=> D-Glucose + ROH (R03527, EC 3.2.1.21). Catalysed by beta-glucosidase: U5G49_006159; beta-glucosidase: U5G49_003788.
- D-Glucuronolactone <=> D-Glucarate. D-Glucuronolactone + NAD+ + 2 H2O <=> D-Glucarate + NADH + H+ (R02957, EC 1.2.1.3). Catalysed by aldehyde dehydrogenase (NAD+): U5G49_002298, U5G49_002846.
- 5-Dehydro-4-deoxy-D-glucarate <=> 2,5-Dioxopentanoate. 5-Dehydro-4-deoxy-D-glucarate <=> 2,5-Dioxopentanoate + H2O + CO2 (R02279, EC 4.2.1.41). Catalysed by 5-dehydro-4-deoxyglucarate dehydratase: kdgD (U5G49_001879).
- 2,5-Dioxopentanoate <=> 2-Oxoglutarate. 2,5-Dioxopentanoate + NAD+ + H2O <=> 2-Oxoglutarate + NADH + H+ (R11768, EC 1.2.1.-). Catalysed by alpha-ketoglutaric semialdehyde dehydrogenase: U5G49_003273.
- L-Arabinonate <=> 2-Dehydro-3-deoxy-L-arabinonate. L-Arabinonate <=> 2-Dehydro-3-deoxy-L-arabinonate + H2O (R02522, EC 4.2.1.25). Catalysed by L-arabonate dehydrase: araD (U5G49_003272).
- Indole-3-acetaldehyde <=> Indole-3-acetate. Indole-3-acetaldehyde + NAD+ + H2O <=> Indole-3-acetate + NADH + H+ (R02678, EC 1.2.1.3). Catalysed by aldehyde dehydrogenase (NAD+): U5G49_002298, U5G49_002846.
- (Indol-3-yl)acetamide <=> 3-Indoleacetonitrile. (Indol-3-yl)acetamide <=> 3-Indoleacetonitrile + H2O (R04020, EC 4.2.1.84). Catalysed by nitrile hydratase subunit alpha: nthA (U5G49_002775), nthA (U5G49_006210); nitrile hydratase subunit beta: nthB (U5G49_002774), nthB (U5G49_006209).
- 3-Indoleacetonitrile <=> Indole-3-acetate. 3-Indoleacetonitrile + 2 H2O <=> Indole-3-acetate + Ammonia (R03093, EC 3.5.5.1). Catalysed by nitrilase: U5G49_000293, U5G49_007249.
- 3-Hydroxyanthranilate <=> Cinnavalininate. 2 3-Hydroxyanthranilate + 4 Oxygen <=> Cinnavalininate + 2 Superoxide + 2 Hydrogen peroxide + 2 H+ (R02670, EC 1.11.1.21, 1.11.1.6). Catalysed by catalase: U5G49_001630; catalase-peroxidase: katG.
- Nicotinate D-ribonucleotide <=> Nicotinate. Nicotinate D-ribonucleotide + Diphosphate + ADP + Orthophosphate <=> Nicotinate + 5-Phospho-alpha-D-ribose 1-diphosphate + ATP + H2O + H+ (R01724, EC 6.3.4.21). Catalysed by nicotinate phosphoribosyltransferase: pncB (U5G49_004579).
- Nicotinate <=> Nicotinamide. Nicotinamide + H2O <=> Nicotinate + Ammonia (R01268, EC 3.5.1.19). Catalysed by nicotinamidase/pyrazinamidase: pncA (U5G49_002925).
- Nicotinate D-ribonucleotide <=> Deamino-NAD+. Deamino-NAD+ + H2O <=> AMP + Nicotinate D-ribonucleotide (R03004, EC 3.6.1.22, 3.6.1.9). Catalysed by NAD+ diphosphatase: nudC (U5G49_004525); nucleoside triphosphate diphosphatase: mazG.
- Nicotinate D-ribonucleotide <=> Nicotinate D-ribonucleoside. Nicotinate D-ribonucleotide + H2O <=> Nicotinate D-ribonucleoside + Orthophosphate (R03346, EC 3.1.3.5). Catalysed by 5'/3'-nucleotidase: surE; 5'-nucleotidase / UDP-sugar diphosphatase: U5G49_003691.
- Nicotinate D-ribonucleoside <=> Nicotinate. Nicotinate D-ribonucleoside + Orthophosphate <=> Nicotinate + alpha-D-Ribose 1-phosphate + H+ (R02295, EC 2.4.2.1). Catalysed by purine-nucleoside phosphorylase: U5G49_004591.
- NAD+ <=> NADP+. ATP + NAD+ <=> ADP + NADP+ (R00104, EC 2.7.1.23). Catalysed by NAD+ kinase: U5G49_001446.
- NAD+ <=> NADP+. NADPH + NAD+ <=> NADP+ + NADH (R00112, EC 1.6.1.1). Catalysed by NAD(P) transhydrogenase: sthA (U5G49_001679).
- NAD+ <=> NADP+. NADPH + NAD+ + H+ <=> NADP+ + NADH + H+ (R13176, EC 7.1.1.1). Catalysed by proton-translocating NAD(P)+ transhydrogenase subunit alpha: U5G49_002824, U5G49_003755, U5G49_003756; proton-translocating NAD(P)+ transhydrogenase subunit beta: U5G49_002823, U5G49_003754.
- dGDP <=> dGTP. dGTP + Pyruvate <=> dGDP + Phosphoenolpyruvate (R01858, EC 2.7.1.40). Catalysed by pyruvate kinase: pyk.
- dGDP <=> dGMP. ATP + dGMP <=> ADP + dGDP (R02090, EC 2.7.4.8). Catalysed by guanylate kinase: gmk.
- dCDP <=> dCMP. ATP + dCMP <=> ADP + dCDP (R01665, EC 2.7.4.25). Catalysed by CMP/dCMP kinase: cmk.
- 1,4-beta-D-Mannan <=> D-Mannose. 1,4-beta-D-Mannan + (n-1) H2O <=> n D-Mannose (R01332, EC 3.2.1.78). Catalysed by mannan endo-1,4-beta-mannosidase: U5G49_000881.
- L-Alanine <=> Pyruvate. L-Alanine + NAD+ + H2O <=> Pyruvate + Ammonia + NADH + H+ (R00396, EC 1.4.1.1). Catalysed by alanine dehydrogenase: ald (U5G49_001580).
- L-Alanine <=> D-Alanine (R00401, EC 5.1.1.1). Catalysed by alanine racemase: alr (U5G49_001226), alr (U5G49_005387).
- 2,3-Dihydroxytoluene <=> 2-Hydroxy-6-keto-2,4-heptadienoate. 2,3-Dihydroxytoluene + Oxygen <=> 2-Hydroxy-6-keto-2,4-heptadienoate (R04089, EC 1.13.11.2). Catalysed by catechol 2,3-dioxygenase: U5G49_001009.
- Formate <=> CO2. Formate + NAD+ <=> H+ + CO2 + NADH (R00519, EC 1.17.1.9). Catalysed by formate dehydrogenase major subunit: fdhF (U5G49_004045); formate dehydrogenase iron-sulfur subunit: U5G49_004046; formate dehydrogenase subunit delta: U5G49_004043; formate dehydrogenase subunit gamma: U5G49_004047.
- L-Citrulline <=> L-Arginine. L-Arginine + H2O <=> L-Citrulline + Ammonia (R00552, EC 3.5.3.6). Catalysed by arginine deiminase: arcA (U5G49_005731).
- D-Arginine <=> 5-Guanidino-2-oxopentanoate. D-Arginine + 2-Oxo acid <=> 5-Guanidino-2-oxopentanoate + D-Amino acid (R02924, EC 2.6.1.21). Catalysed by D-alanine transaminase: U5G49_001839.
- Indole <=> L-Tryptophan. L-Serine + Indole <=> L-Tryptophan + H2O (R00674, EC 4.2.1.20). Catalysed by tryptophan synthase alpha chain: trpA; tryptophan synthase beta chain: trpB.
- 3-Dehydroshikimate <=> Shikimate. Shikimate + PQQ <=> 3-Dehydroshikimate + PQQH2 (R02415, EC 1.1.5.8). Catalysed by quinate dehydrogenase (quinone): U5G49_003497.
- Pyridoxal phosphate <=> Pyridoxamine phosphate. Pyridoxamine phosphate + H2O + Oxygen <=> Pyridoxal phosphate + Ammonia + Hydrogen peroxide (R00277, EC 1.4.3.5). Catalysed by pyridoxamine 5'-phosphate oxidase: pdxH, U5G49_000789.
- Pyridoxamine phosphate <=> Pyridoxamine. ATP + Pyridoxamine <=> ADP + Pyridoxamine phosphate (R02493, EC 2.7.1.35). Catalysed by pyridoxine kinase: pdxY.
- D-Gluconic acid <=> D-Glucono-1,5-lactone. D-Glucono-1,5-lactone + H2O <=> D-Gluconic acid (R01519, EC 3.1.1.17). Catalysed by gluconolactonase: U5G49_003862.
- D-Glucono-1,5-lactone <=> D-Glucose. D-Glucose + Ubiquinone <=> D-Glucono-1,5-lactone + Ubiquinol (R06620, EC 1.1.5.2). Catalysed by quinoprotein glucose dehydrogenase: U5G49_000997.
- D-Gluconic acid <=> 6-Phospho-D-gluconate. ATP + D-Gluconic acid <=> ADP + 6-Phospho-D-gluconate (R01737, EC 2.7.1.12). Catalysed by gluconokinase: U5G49_000425.
- 2-Dehydro-3-deoxy-D-gluconate <=> (4S)-4,6-Dihydroxy-2,5-dioxohexanoate. 2-Dehydro-3-deoxy-D-gluconate + NAD+ <=> (4S)-4,6-Dihydroxy-2,5-dioxohexanoate + NADH + H+ (R01542, EC 1.1.1.127). Catalysed by 2-dehydro-3-deoxy-D-gluconate 5-dehydrogenase: kduD (U5G49_004875).
- O-Phospho-L-serine <=> L-Cysteine. O-Phospho-L-serine + Hydrogen sulfide <=> L-Cysteine + Orthophosphate (R07274, EC 2.5.1.47). Catalysed by cysteine synthase: U5G49_001590, cysK.
- Thiamine <=> 5-(2-Hydroxyethyl)-4-methylthiazole + 4-Amino-5-hydroxymethyl-2-methylpyrimidine. Thiamine + H2O <=> 4-Amino-5-hydroxymethyl-2-methylpyrimidine + 5-(2-Hydroxyethyl)-4-methylthiazole + H+ (R02133, EC 3.5.99.2). Catalysed by thiaminase (transcriptional activator TenA): tenA (U5G49_004639).
- 4-Amino-5-aminomethyl-2-methylpyrimidine <=> 4-Amino-5-hydroxymethyl-2-methylpyrimidine. 4-Amino-5-aminomethyl-2-methylpyrimidine + H2O <=> 4-Amino-5-hydroxymethyl-2-methylpyrimidine + Ammonia (R09993, EC 3.5.99.2). Catalysed by thiaminase (transcriptional activator TenA): tenA.
- Thymine <=> Thymidine. Thymidine + Orthophosphate <=> Thymine + 2-Deoxy-D-ribose 1-phosphate (R01570, EC 2.4.2.4). Catalysed by thymidine phosphorylase: deoA (U5G49_004593).
- Thymidine <=> dTMP. ATP + Thymidine <=> ADP + dTMP (R01567, EC 2.7.1.21). Catalysed by thymidine kinase: U5G49_003196.
- dTTP <=> dTMP. dTTP + H2O <=> dTMP + Diphosphate (R11323, EC 3.6.1.9). Catalysed by nucleoside triphosphate diphosphatase: mazG.
- Thymidine <=> dTMP. dTMP + H2O <=> Thymidine + Orthophosphate (R01569, EC 3.1.3.5, 3.1.3.89). Catalysed by 5'/3'-nucleotidase: surE; 5'-nucleotidase: U5G49_001195; 5'-nucleotidase / UDP-sugar diphosphatase: U5G49_003691.
- 3-Hydroxypimeloyl-CoA <=> 3-Oxopimeloyl-CoA. 3-Hydroxypimeloyl-CoA + NAD+ <=> 3-Oxopimeloyl-CoA + NADH + H+ (R05305, EC 1.1.1.35). Catalysed by 3-hydroxyacyl-CoA dehydrogenase / enoyl-CoA hydratase / 3-hydroxybutyryl-CoA epimerase: U5G49_000229.
- Biotin <=> Biotinyl-5'-AMP. ATP + Biotin <=> Diphosphate + Biotinyl-5'-AMP (R01074, EC 6.3.4.15). Catalysed by BirA family transcriptional regulator, biotin operon repressor / biotin---[acetyl-CoA-carboxylase] ligase: U5G49_001414.
- Biotinyl-5'-AMP <=> Holo-[carboxylase]. Biotinyl-5'-AMP + Apo-[carboxylase] <=> AMP + Holo-[carboxylase] (R05145, EC 6.3.4.15). Catalysed by BirA family transcriptional regulator, biotin operon repressor / biotin---[acetyl-CoA-carboxylase] ligase: U5G49_001414.
- (S)-Allantoin <=> (R)(-)-Allantoin (R03925, EC 5.1.99.3). Catalysed by allantoin racemase: U5G49_003017.
- (S)-Ureidoglycolate <=> Urea. (S)-Ureidoglycolate <=> Glyoxylate + Urea (R00776, EC 4.3.2.3). Catalysed by ureidoglycolate lyase: U5G49_003252.
- Urea-1-carboxylate <=> CO2. Urea-1-carboxylate + H2O <=> 2 CO2 + 2 Ammonia (R00005, EC 3.5.1.54). Catalysed by allophanate hydrolase: U5G49_002009.
- Urea <=> HCO3-. Urea + 2 H2O <=> HCO3- + 2 Ammonia (R13420, EC 3.5.1.5). Catalysed by urease subunit alpha: ureC (U5G49_003403); urease subunit beta: U5G49_003406; urease subunit gamma: U5G49_003408.
- HCO3- <=> CO2. HCO3- + H+ <=> CO2 + H2O (R10092, EC 4.2.1.1). Catalysed by carbonic anhydrase: U5G49_004358.
- alpha-Maltose 1-phosphate <=> Amylose. alpha-Maltose 1-phosphate + Amylose(n) <=> Orthophosphate + Amylose(n+2) (R09994, EC 2.4.99.16). Catalysed by starch synthase (maltosyl-transferring): U5G49_005851.
- Starch <=> Dextrin. Starch <=> Dextrin + Maltose (R02112, EC 3.2.1.1). Catalysed by maltose alpha-D-glucosyltransferase / alpha-amylase: treS (U5G49_005850).
- Maltodextrin <=> Maltose. Maltodextrin + H2O <=> Maltose (R11262, EC 3.2.1.1). Catalysed by maltose alpha-D-glucosyltransferase / alpha-amylase: treS.
- Maltose <=> D-Glucose. Maltose + H2O <=> 2 D-Glucose (R00028, EC 3.2.1.20). Catalysed by alpha-glucosidase: U5G49_000384, U5G49_003206.
- Maltose <=> alpha,alpha-Trehalose (R01557, EC 5.4.99.16). Catalysed by maltose alpha-D-glucosyltransferase / alpha-amylase: treS.
- Maltose <=> D-Glucose. Amylose + n D-Glucose <=> n Maltose (R05196, EC 2.4.1.25). Catalysed by 4-alpha-glucanotransferase: malQ.
- Tetrahydrobiopterin <=> 4a-Hydroxytetrahydrobiopterin. L-Phenylalanine + Tetrahydrobiopterin + Oxygen <=> L-Tyrosine + 4a-Hydroxytetrahydrobiopterin (R07211, EC 1.14.16.1). Catalysed by phenylalanine-4-hydroxylase: U5G49_001549.
- 4a-Hydroxytetrahydrobiopterin <=> Dihydrobiopterin. 4a-Hydroxytetrahydrobiopterin <=> Dihydrobiopterin + H2O (R04734, EC 4.2.1.96). Catalysed by 4a-hydroxytetrahydrobiopterin dehydratase: U5G49_004158.
- Tetrahydrobiopterin <=> 7,8-Dihydrobiopterin. Tetrahydrobiopterin + NADP+ <=> 7,8-Dihydrobiopterin + NADPH + H+ (R11765, EC 1.5.1.3). Catalysed by dihydrofolate reductase: U5G49_002791.
- L-Ornithine <=> L-Proline. L-Ornithine <=> L-Proline + Ammonia (R00671, EC 4.3.1.12). Catalysed by ornithine cyclodeaminase: U5G49_002653.
- Naringenin <=> Naringenin 7-O-beta-D-glucoside. Naringenin 7-O-beta-D-glucoside + H2O <=> Naringenin + beta-D-Glucose (R13081, EC 3.2.1.21). Catalysed by beta-glucosidase: U5G49_006159; beta-glucosidase: U5G49_003788.
- Tyramine <=> 4-Hydroxyphenylacetaldehyde. Tyramine + H2O + Oxygen <=> 4-Hydroxyphenylacetaldehyde + Ammonia + Hydrogen peroxide (R02382, EC 1.4.3.21). Catalysed by primary-amine oxidase: U5G49_002595.
- 1,3-Diaminopropane <=> 3-Aminopropanal. 1,3-Diaminopropane + Oxygen + H2O <=> 3-Aminopropanal + Ammonia + Hydrogen peroxide (R03139, EC 1.4.3.21). Catalysed by primary-amine oxidase: U5G49_002595.
- (S)-4-Hydroxymandelonitrile <=> Dhurrin. Dhurrin + H2O <=> (S)-4-Hydroxymandelonitrile + beta-D-Glucose (R10035, EC 3.2.1.21). Catalysed by beta-glucosidase: U5G49_006159; beta-glucosidase: U5G49_003788.
- Reduced FMN <=> Dimethylbenzimidazole. Reduced FMN + Oxygen <=> Dimethylbenzimidazole + D-Erythrose 4-phosphate + H2O (R09083, EC 1.13.11.79). Catalysed by 5,6-dimethylbenzimidazole synthase: bluB (U5G49_002229).
- 2-Hydroxyhepta-2,4-dienedioate <=> 2,4-Dihydroxyhept-2-enedioate. 2-Hydroxyhepta-2,4-dienedioate + H2O <=> 2,4-Dihydroxyhept-2-enedioate (R06897, EC 4.2.1.-). Catalysed by 2-oxo-hept-3-ene-1,7-dioate hydratase: hpaH (U5G49_006229).
- 2-Oxohept-3-enedioate <=> 2,4-Dihydroxyhept-2-enedioate. 2-Oxohept-3-enedioate + H2O <=> 2,4-Dihydroxyhept-2-enedioate (R04132, EC 4.2.1.-). Catalysed by 2-oxo-hept-3-ene-1,7-dioate hydratase: hpaH.
- Formaldehyde <=> Formate. Formaldehyde + NAD+ + H2O <=> Formate + NADH + H+ (R00604, EC 1.2.1.46). Catalysed by glutathione-independent formaldehyde dehydrogenase: fdhA (U5G49_006556).
- Formaldehyde <=> S-(Hydroxymethyl)glutathione. Glutathione + Formaldehyde <=> S-(Hydroxymethyl)glutathione (R06982, EC 4.4.1.22). Catalysed by S-(hydroxymethyl)glutathione synthase: gfa (U5G49_006006).
- S-(Hydroxymethyl)glutathione <=> S-Formylglutathione. S-(Hydroxymethyl)glutathione + NAD+ <=> S-Formylglutathione + NADH + H+ (R06983, EC 1.1.1.284). Catalysed by S-(hydroxymethyl)glutathione dehydrogenase / alcohol dehydrogenase: U5G49_002100.
- S-Formylglutathione <=> Formate. S-Formylglutathione + H2O <=> Formate + Glutathione (R00527, EC 3.1.2.12). Catalysed by S-formylglutathione hydrolase: fghA (U5G49_006007).
- Methylamine <=> N-Methyl-L-glutamate. Methylamine + L-Glutamate <=> Ammonia + N-Methyl-L-glutamate (R01586, EC 2.1.1.21). Catalysed by methylamine---glutamate N-methyltransferase subunit B: U5G49_004816.
- Trimethylamine N-oxide <=> Dimethylamine. Trimethylamine N-oxide <=> Dimethylamine + Formaldehyde (R02512, EC 4.1.2.32). Catalysed by trimethylamine-oxide aldolase: U5G49_004832.
- Molybdoenzyme molybdenum cofactor <=> Guanylyl molybdenum cofactor. Molybdoenzyme molybdenum cofactor + GTP <=> Guanylyl molybdenum cofactor + Diphosphate (R11581, EC 2.7.7.77). Catalysed by molybdenum cofactor guanylyltransferase: mobA (U5G49_002281).
- Dopamine <=> 3,4-Dihydroxyphenylacetaldehyde. Dopamine + H2O + Oxygen <=> 3,4-Dihydroxyphenylacetaldehyde + Ammonia + Hydrogen peroxide (R04300, EC 1.4.3.21). Catalysed by primary-amine oxidase: U5G49_002595.
- 5-Oxoproline <=> L-Glutamate. ATP + 5-Oxoproline + 2 H2O <=> ADP + Orthophosphate + L-Glutamate (R00251, EC 3.5.2.9). Catalysed by 5-oxoprolinase (ATP-hydrolysing): U5G49_001996; 5-oxoprolinase (ATP-hydrolysing) subunit A: U5G49_002011.
- Propanoate <=> Propanoyl-CoA. ATP + Propanoate + CoA <=> AMP + Diphosphate + Propanoyl-CoA (R00925, EC 6.2.1.1, 6.2.1.17). Catalysed by acetyl-CoA synthetase: U5G49_003953, acs; propionyl-CoA synthetase: U5G49_004371.
- Propanoate <=> Propanoyl-CoA. Acetyl-CoA + Propanoate <=> Acetate + Propanoyl-CoA (R00928, EC 2.8.3.1). Catalysed by propionate CoA-transferase: U5G49_001523.
- Propanoate <=> Propanoyl phosphate. ATP + Propanoate <=> ADP + Propanoyl phosphate (R01353, EC 2.7.2.1). Catalysed by acetate kinase: U5G49_003543, U5G49_003905.
- D-Tagatose 6-phosphate <=> D-Fructose 6-phosphate (R11623, EC 5.1.3.40). Catalysed by D-tagatose 6-phosphate 4-epimerase: U5G49_000276.
- myo-Inositol 4-phosphate <=> myo-Inositol. myo-Inositol 4-phosphate + H2O <=> myo-Inositol + Orthophosphate (R01186, EC 3.1.3.25). Catalysed by myo-inositol-1(or 4)-monophosphatase: U5G49_000527, U5G49_003639.
- Glycerone <=> Glycerone phosphate. Phosphoenolpyruvate + Glycerone <=> Pyruvate + Glycerone phosphate (R01012, EC 2.7.1.121). Catalysed by phosphoenolpyruvate---glycerone phosphotransferase subunit DhaK: U5G49_002438; phosphoenolpyruvate---glycerone phosphotransferase subunit DhaL: dhaL (U5G49_002433), dhaL (U5G49_005408); phosphoenolpyruvate---glycerone phosphotransferase subunit DhaM: dhaM (U5G49_002434).
- 4-Aminobutyraldehyde <=> 4-Aminobutanoate. 4-Aminobutyraldehyde + NADP+ + H2O <=> 4-Aminobutanoate + NADPH + H+ (R01986, EC 1.2.1.3). Catalysed by aldehyde dehydrogenase (NAD+): U5G49_002298, U5G49_002846.
- 4-Aminobutyraldehyde <=> 4-Aminobutanoate. 4-Aminobutyraldehyde + NAD+ + H2O <=> 4-Aminobutanoate + NADH + H+ (R02549, EC 1.2.1.19, 1.2.1.3). Catalysed by aldehyde dehydrogenase (NAD+): U5G49_002298, U5G49_002846; aminobutyraldehyde dehydrogenase: U5G49_003812.
- N-Methylputrescine <=> 1-Methylpyrrolinium. N-Methylputrescine + Oxygen + H+ <=> 1-Methylpyrrolinium + Hydrogen peroxide + Ammonia (R04027, EC 1.4.3.21). Catalysed by primary-amine oxidase: U5G49_002595.
- Putrescine <=> 4-Aminobutyraldehyde. Putrescine + Pyruvate <=> 4-Aminobutyraldehyde + L-Alanine (R08714, EC 2.6.1.113). Catalysed by putrescine---pyruvate transaminase: U5G49_001132.
- 3,4-Dihydroxymandelaldehyde <=> 3,4-Dihydroxyphenylethyleneglycol. 3,4-Dihydroxyphenylethyleneglycol + NAD+ <=> 3,4-Dihydroxymandelaldehyde + NADH + H+ (R04880, EC 1.1.1.1). Catalysed by alcohol dehydrogenase: U5G49_000971, U5G49_002362; S-(hydroxymethyl)glutathione dehydrogenase / alcohol dehydrogenase: U5G49_002100.
- Creatinine <=> Creatine. Creatinine + H2O <=> Creatine (R01884, EC 3.5.2.10). Catalysed by creatinine amidohydrolase: U5G49_003767.
- Creatinine <=> N-Methylhydantoin. Creatinine + H2O <=> N-Methylhydantoin + Ammonia (R02922, EC 3.5.4.21). Catalysed by cytosine/creatinine deaminase: U5G49_005521, U5G49_006609.
- N-Methylhydantoin <=> N-Carbamoylsarcosine. ATP + N-Methylhydantoin + 2 H2O <=> ADP + Orthophosphate + N-Carbamoylsarcosine (R03187, EC 3.5.2.14). Catalysed by N-methylhydantoinase B: U5G49_005915.
- L-Glutamate 5-semialdehyde <=> L-Glutamate. L-Glutamate 5-semialdehyde + NAD+ + H2O <=> L-Glutamate + NADH + H+ (R00245, EC 1.2.1.88). Catalysed by RHH-type transcriptional regulator, proline utilization regulon repressor / proline dehydrogenase / delta 1-pyrroline-5-carboxylate dehydrogenase: putA.
- 3'-Phosphoadenylyl sulfate <=> Adenylyl sulfate. 3'-Phosphoadenylyl sulfate + H2O <=> Adenylyl sulfate + Orthophosphate (R00508, EC 3.1.3.7). Catalysed by 3'(2'), 5'-bisphosphate nucleotidase: cysQ (U5G49_003425).
- D-Tagatose <=> D-Tagatose 6-phosphate. ATP + D-Tagatose <=> ADP + D-Tagatose 6-phosphate (R02927, EC 2.7.1.101). Catalysed by tagatose kinase: U5G49_000275.
- D-Galactose <=> D-Galactono-1,4-lactone. D-Galactose + NAD+ <=> D-Galactono-1,4-lactone + NADH + H+ (R01094, EC 1.1.1.48). Catalysed by D-galactose 1-dehydrogenase: U5G49_001253; galactose dehydrogenase: U5G49_000544.
- D-Galactose <=> D-Galactono-1,4-lactone. D-Galactose + NADP+ <=> D-Galactono-1,4-lactone + NADPH + H+ (R01097, EC 1.1.1.120, 1.1.1.48). Catalysed by D-galactose 1-dehydrogenase: U5G49_001253; galactose dehydrogenase: U5G49_000544.
- Lactose <=> alpha-D-Glucose + D-Galactose. Lactose + H2O <=> alpha-D-Glucose + D-Galactose (R01678, EC 3.2.1.23). Catalysed by beta-galactosidase: U5G49_003870.
- sn-Glycerol 3-phosphate <=> Glycerone phosphate. sn-Glycerol 3-phosphate + NAD+ <=> Glycerone phosphate + NADH + H+ (R00842, EC 1.1.1.94). Catalysed by glycerol-3-phosphate dehydrogenase (NAD(P)+): U5G49_004128.
- sn-Glycerol 3-phosphate <=> Glycerone phosphate. sn-Glycerol 3-phosphate + NADP+ <=> Glycerone phosphate + NADPH + H+ (R00844, EC 1.1.1.94). Catalysed by glycerol-3-phosphate dehydrogenase (NAD(P)+): U5G49_004128.
- sn-Glycerol 3-phosphate <=> Glycerol. ATP + Glycerol <=> ADP + sn-Glycerol 3-phosphate (R00847, EC 2.7.1.30). Catalysed by glycerol kinase: U5G49_002269, glpK (U5G49_003231), glpK (U5G49_006731).
- sn-Glycerol 3-phosphate <=> 1-Acyl-sn-glycerol 3-phosphate. Acyl phosphate + sn-Glycerol 3-phosphate <=> 1-Acyl-sn-glycerol 3-phosphate + Orthophosphate (R12241, EC 2.3.1.275). Catalysed by acyl phosphate:glycerol-3-phosphate acyltransferase: plsY (U5G49_001436).
- 1,2-Diacyl-sn-glycerol <=> Phosphatidate. ATP + 1,2-Diacyl-sn-glycerol <=> ADP + Phosphatidate (R02240, EC 2.7.1.107). Catalysed by diacylglycerol kinase (ATP): U5G49_002327.
- N-Acetyl-D-glucosamine 6-phosphate <=> D-Glucosamine 6-phosphate. N-Acetyl-D-glucosamine 6-phosphate + H2O <=> D-Glucosamine 6-phosphate + Acetate (R02059, EC 3.5.1.25). Catalysed by N-acetylglucosamine-6-phosphate deacetylase: nagA (U5G49_004250).
- Globotriaosylceramide <=> Globoside. H2O + Globoside <=> N-Acetyl-D-galactosamine + Globotriaosylceramide (R05963, EC 3.2.1.52). Catalysed by hexosaminidase: U5G49_003844.
- GM3 <=> GM2. GM2 + H2O <=> GM3 + N-Acetyl-D-galactosamine (R06004, EC 3.2.1.52). Catalysed by hexosaminidase: U5G49_003844.
- Phosphatidylethanolamine <=> Phosphatidate. Phosphatidylethanolamine + H2O <=> Ethanolamine + Phosphatidate (R02051, EC 3.1.4.4). Catalysed by phospholipase D1/2: U5G49_005818.
- Ethanolamine <=> Acetaldehyde. Ethanolamine <=> Acetaldehyde + Ammonia (R00749, EC 4.3.1.7). Catalysed by ethanolamine ammonia-lyase large subunit: U5G49_004019; ethanolamine ammonia-lyase small subunit: eutC (U5G49_004020).
- CDP-diacylglycerol <=> Phosphatidylglycerophosphate. CDP-diacylglycerol + sn-Glycerol 3-phosphate <=> CMP + Phosphatidylglycerophosphate (R01801, EC 2.7.8.5). Catalysed by CDP-diacylglycerol---glycerol-3-phosphate 3-phosphatidyltransferase: pgsA (U5G49_001273).
- CDP-diacylglycerol + Phosphatidylglycerol <=> Cardiolipin. Phosphatidylglycerol + CDP-diacylglycerol <=> Cardiolipin + CMP (R02030, EC 2.7.8.41). Catalysed by cardiolipin synthase (CMP-forming): pgsA.
- D-Glucose 6-phosphate <=> D-Glucose. ATP + D-Glucose <=> ADP + D-Glucose 6-phosphate (R00299, EC 2.7.1.2). Catalysed by glucokinase: U5G49_004570.
- D-Glucose 6-phosphate <=> D-Fructose 6-phosphate (R00771, EC 5.3.1.9). Catalysed by glucose-6-phosphate isomerase: pgi.
- D-Ornithine <=> 5-Amino-2-oxopentanoic acid. D-Ornithine + 2-Oxo acid <=> 5-Amino-2-oxopentanoic acid + D-Amino acid (R02459, EC 2.6.1.21). Catalysed by D-alanine transaminase: U5G49_001839.
- Lactosylceramide <=> Glucosylceramide. Lactosylceramide + H2O <=> Glucosylceramide + D-Galactose (R03355, EC 3.2.1.23). Catalysed by beta-galactosidase: U5G49_003870.
- Lactosylceramide sulfate <=> Gangliotriaosylceramide-II3 sulfate. Gangliotriaosylceramide-II3 sulfate + H2O <=> Lactosylceramide sulfate + N-Acetyl-D-galactosamine (R12963, EC 3.2.1.52). Catalysed by hexosaminidase: U5G49_003844.
- Glutathione <=> Cys-Gly. Glutathione + H2O <=> Cys-Gly + L-Glutamate (R00494, EC 3.4.19.13). Catalysed by gamma-glutamyltranspeptidase / glutathione hydrolase: ggt (U5G49_003666), U5G49_004221.
- Cys-Gly <=> Glycine + L-Cysteine. Cys-Gly + H2O <=> L-Cysteine + Glycine (R00899, EC 3.4.11.1, 3.4.11.2). Catalysed by leucyl aminopeptidase: U5G49_001250, U5G49_004612; aminopeptidase N: pepN (U5G49_001091).
- Glutathione <=> (5-L-Glutamyl)-L-amino acid. Glutathione + L-Amino acid <=> Cys-Gly + (5-L-Glutamyl)-L-amino acid (R01262, EC 2.3.2.2). Catalysed by gamma-glutamyltranspeptidase / glutathione hydrolase: ggt, U5G49_004221.
- Glutathione <=> R-S-Glutathione. RX + Glutathione <=> Halide + R-S-Glutathione (R03522, EC 2.5.1.18). Catalysed by glutathione S-transferase: U5G49_000126, U5G49_000802, U5G49_000911, U5G49_000916, gstA (U5G49_000978), U5G49_000991, U5G49_001067, U5G49_001277, U5G49_001862, U5G49_002186, U5G49_002306, U5G49_004274, U5G49_004670, U5G49_004703, U5G49_004744, U5G49_004935, U5G49_005049, U5G49_005499, U5G49_006591.
- R-S-Glutathione <=> R-S-Cysteinylglycine. R-S-Glutathione + H2O <=> R-S-Cysteinylglycine + L-Glutamate (R03916, EC 2.3.2.2). Catalysed by gamma-glutamyltranspeptidase / glutathione hydrolase: ggt, U5G49_004221.
- R-S-Cysteinylglycine <=> S-Substituted L-cysteine. R-S-Cysteinylglycine + H2O <=> S-Substituted L-cysteine + Glycine (R04951, EC 3.4.11.1, 3.4.11.2). Catalysed by leucyl aminopeptidase: U5G49_001250, U5G49_004612; aminopeptidase N: pepN.
- Glutathione disulfide <=> Glutathione. 2 Glutathione + NADP+ <=> Glutathione disulfide + NADPH + H+ (R00115, EC 1.8.1.7). Catalysed by glutathione reductase (NADPH): gor (U5G49_002243).
- Glutathione <=> 5-Oxoproline + Cys-Gly. Glutathione <=> Cys-Gly + 5-Oxoproline (R11861, EC 4.3.2.7). Catalysed by glutathione-specific gamma-glutamylcyclotransferase: U5G49_003989.
- Glutathione disulfide <=> Glutathione. Hydrogen peroxide + 2 Glutathione <=> Glutathione disulfide + 2 H2O (R00274, EC 1.11.1.9). Catalysed by glutathione peroxidase: U5G49_001392.
- Glutathione disulfide <=> Glutathione. 2 Glutathione + ROOH <=> Glutathione disulfide + H2O + ROH (R12578, EC 1.11.1.27). Catalysed by glutaredoxin/glutathione-dependent peroxiredoxin: U5G49_000651.
- L-Fucose <=> L-Fucono-1,5-lactone. L-Fucose + NAD+ <=> L-Fucono-1,5-lactone + NADH + H+ (R08926, EC 1.1.1.122). Catalysed by D-threo-aldose 1-dehydrogenase: U5G49_000151.
- Nitroalkane <=> Nitrite. Ethylnitronate + Oxygen + Reduced FMN <=> Acetaldehyde + Nitrite + FMN + H2O (R00025, EC 1.13.12.16). Catalysed by nitronate monooxygenase: U5G49_000178.
- Peptide <=> L-Proline. Peptide + H2O <=> L-Proline + Peptide (R00135, EC 3.4.11.5). Catalysed by proline iminopeptidase: pip (U5G49_001215), pip (U5G49_002077), U5G49_006967.
- (R)-Malate <=> Pyruvate. (R)-Malate + NAD+ <=> Pyruvate + CO2 + NADH + H+ (R00215, EC 1.1.1.83). Catalysed by tartrate dehydrogenase/decarboxylase / D-malate dehydrogenase: U5G49_002847, U5G49_005932.
